# Metabolic pathways - Campylobacter lari RM16701 (part 2 of 5)
KEGG pathway clr01100
Organism: Campylobacter lari RM16701 (Prokaryotes > Bacteria > Campylobacterota > Campylobacter)
Derived from the reference map by orthology, which does not show that the pathway is active here.

[Molybdenum cofactor biosynthesis, GTP => molybdenum cofactor (module M00880, complete in this genome)]
5) Adenylated molybdopterin <=> Molybdoenzyme molybdenum cofactor. Adenylated molybdopterin + Molybdate <=> Molybdoenzyme molybdenum cofactor + AMP + H2O (R09735, EC 2.10.1.1). Catalysed by molybdopterin molybdotransferase: moeA2 (UPTC16701_0345), moeA1 (UPTC16701_0752).

[Menaquinone biosynthesis, modified futalosine pathway (module M00931, complete in this genome)]
1) Chorismate <=> 3-[(1-Carboxyvinyl)oxy]benzoate. Chorismate <=> 3-[(1-Carboxyvinyl)oxy]benzoate + H2O (R10666, EC 4.2.1.151). Catalysed by chorismate dehydratase: mqnA2 (UPTC16701_1274).
2) 3-[(1-Carboxyvinyl)oxy]benzoate <=> 6-Amino-6-deoxyfutalosine. S-Adenosyl-L-methionine + 3-[(1-Carboxyvinyl)oxy]benzoate + H2O <=> 6-Amino-6-deoxyfutalosine + L-Methionine + HCO3- (R10667, EC 2.5.1.120). Catalysed by aminodeoxyfutalosine synthase: UPTC16701_0423.
3) 6-Amino-6-deoxyfutalosine <=> Dehypoxanthine futalosine. 6-Amino-6-deoxyfutalosine + H2O <=> Dehypoxanthine futalosine + Adenine (R10668, EC 3.2.2.30). Catalysed by adenosylhomocysteine/aminodeoxyfutalosine nucleosidase: pfs (UPTC16701_0211).
4) Dehypoxanthine futalosine <=> Cyclic dehypoxanthine futalosine. Dehypoxanthine futalosine + S-Adenosyl-L-methionine <=> Cyclic dehypoxanthine futalosine + 5'-Deoxyadenosine + L-Methionine (R08588, EC 1.21.98.1). Catalysed by cyclic dehypoxanthinyl futalosine synthase: mqnC (UPTC16701_0697).
5) Cyclic dehypoxanthine futalosine <=> 1,4-Dihydroxy-6-naphthoate. Cyclic dehypoxanthine futalosine <=> 1,4-Dihydroxy-6-naphthoate + Glycerone (R08589, EC 4.1.99.29). Catalysed by 5,8-dihydroxy-2-naphthoate synthase: mqnD (UPTC16701_0162).

[Adenine ribonucleotide biosynthesis, IMP => ADP,ATP (module M00049, complete in this genome)]
1) IMP <=> N6-(1,2-Dicarboxyethyl)-AMP. GTP + IMP + L-Aspartate <=> GDP + Orthophosphate + N6-(1,2-Dicarboxyethyl)-AMP (R01135, EC 6.3.4.4). Catalysed by adenylosuccinate synthase: purA (UPTC16701_0363).
2) N6-(1,2-Dicarboxyethyl)-AMP <=> AMP. N6-(1,2-Dicarboxyethyl)-AMP <=> Fumarate + AMP (R01083, EC 4.3.2.2). Catalysed by adenylosuccinate lyase: purB (UPTC16701_0027).
3) AMP <=> ADP. ATP + AMP <=> 2 ADP (R00127, EC 2.7.4.3). Catalysed by adenylate kinase: adk (UPTC16701_0650).
4) ADP <=> ATP. ATP + NDP <=> ADP + Nucleoside triphosphate (R00331, EC 2.7.4.6). Catalysed by nucleoside-diphosphate kinase: ndk.

[CMP-KDO biosynthesis, ribulose-5P => CMP-KDO (module M00063, complete in this genome)]
1) D-Ribulose 5-phosphate <=> D-Arabinose 5-phosphate. D-Arabinose 5-phosphate <=> D-Ribulose 5-phosphate (R01530, EC 5.3.1.13). Catalysed by arabinose-5-phosphate isomerase: kpsF (UPTC16701_0302).
2) D-Arabinose 5-phosphate <=> 3-Deoxy-D-manno-octulosonate 8-phosphate. 3-Deoxy-D-manno-octulosonate 8-phosphate + Orthophosphate <=> Phosphoenolpyruvate + D-Arabinose 5-phosphate + H2O (R03254, EC 2.5.1.55). Catalysed by 2-dehydro-3-deoxyphosphooctonate aldolase (KDO 8-P synthase): kdsA (UPTC16701_0536).
3) 3-Deoxy-D-manno-octulosonate 8-phosphate <=> 3-Deoxy-D-manno-octulosonate. 3-Deoxy-D-manno-octulosonate 8-phosphate + H2O <=> 3-Deoxy-D-manno-octulosonate + Orthophosphate (R03350, EC 3.1.3.45). Catalysed by 3-deoxy-D-manno-octulosonate 8-phosphate phosphatase (KDO 8-P phosphatase): kdsC (UPTC16701_0658).
4) 3-Deoxy-D-manno-octulosonate <=> CMP-3-deoxy-D-manno-octulosonate. CTP + 3-Deoxy-D-manno-octulosonate <=> Diphosphate + CMP-3-deoxy-D-manno-octulosonate (R03351, EC 2.7.7.38). Catalysed by 3-deoxy-manno-octulosonate cytidylyltransferase (CMP-KDO synthetase): kdsB (UPTC16701_0868).

[Fatty acid biosynthesis, initiation (module M00082, complete in this genome)]
1) Acetyl-CoA <=> Malonyl-CoA. ATP + Acetyl-CoA + HCO3- <=> ADP + Orthophosphate + Malonyl-CoA (R00742, EC 6.4.1.2). Catalysed by acetyl-CoA carboxylase, biotin carboxylase subunit: accC (UPTC16701_1278); acetyl-CoA carboxylase carboxyl transferase subunit alpha: accA (UPTC16701_0295); acetyl-CoA carboxylase carboxyl transferase subunit beta: accD (UPTC16701_0220); acetyl-CoA carboxylase biotin carboxyl carrier protein: accB (UPTC16701_1279).
2) Malonyl-CoA <=> Malonyl-[acyl-carrier protein]. Malonyl-CoA + Acyl-carrier protein <=> CoA + Malonyl-[acyl-carrier protein] (R01626, EC 2.3.1.39). Catalysed by [acyl-carrier-protein] S-malonyltransferase: fabD (UPTC16701_0210).
3) From the substrate of step 1: Acetyl-CoA <=> Acetyl-[acyl-carrier protein]. Reaction R01624. No gene is listed for this step.
4) Acetyl-[acyl-carrier protein] + Malonyl-[acyl-carrier protein] <=> Acetoacetyl-[acp]. Acetyl-[acyl-carrier protein] + Malonyl-[acyl-carrier protein] <=> Acetoacetyl-[acp] + CO2 + Acyl-carrier protein (R04355, EC 2.3.1.179). Catalysed by 3-oxoacyl-[acyl-carrier-protein] synthase II: fabF (UPTC16701_0294).
Alternative to steps 3-4: Acetyl-CoA + Malonyl-[acyl-carrier protein] <=> Acetoacetyl-[acp]. Acetyl-CoA + Malonyl-[acyl-carrier protein] <=> Acetoacetyl-[acp] + CoA + CO2 (R10707, EC 2.3.1.180). Catalysed by 3-oxoacyl-[acyl-carrier-protein] synthase III: UPTC16701_1288, fabH (UPTC16701_1308).

[Thiamine salvage pathway, HMP/HET => TMP (module M00899, complete in this genome)]
1) 5-(2-Hydroxyethyl)-4-methylthiazole <=> 4-Methyl-5-(2-phosphooxyethyl)thiazole. ATP + 5-(2-Hydroxyethyl)-4-methylthiazole <=> ADP + 4-Methyl-5-(2-phosphooxyethyl)thiazole (R04448, EC 2.7.1.50). Catalysed by hydroxyethylthiazole kinase: thiM (UPTC16701_1095).
2) New starting compound: 4-Amino-5-hydroxymethyl-2-methylpyrimidine <=> 4-Amino-2-methyl-5-(phosphooxymethyl)pyrimidine. ATP + 4-Amino-5-hydroxymethyl-2-methylpyrimidine <=> ADP + 4-Amino-2-methyl-5-(phosphooxymethyl)pyrimidine (R03471, EC 2.7.1.49). Catalysed by hydroxymethylpyrimidine/phosphomethylpyrimidine kinase: thiD (UPTC16701_1096).
3) 4-Amino-2-methyl-5-(phosphooxymethyl)pyrimidine <=> 4-Amino-5-hydroxymethyl-2-methylpyrimidine diphosphate. ATP + 4-Amino-2-methyl-5-(phosphooxymethyl)pyrimidine <=> ADP + 4-Amino-5-hydroxymethyl-2-methylpyrimidine diphosphate (R04509, EC 2.7.4.7). Catalysed by hydroxymethylpyrimidine/phosphomethylpyrimidine kinase: thiD.
4) 4-Amino-5-hydroxymethyl-2-methylpyrimidine diphosphate + 4-Methyl-5-(2-phosphooxyethyl)thiazole <=> Thiamin monophosphate. 4-Amino-5-hydroxymethyl-2-methylpyrimidine diphosphate + 4-Methyl-5-(2-phosphooxyethyl)thiazole <=> Diphosphate + Thiamin monophosphate (R03223, EC 2.5.1.3). Catalysed by thiamine-phosphate pyrophosphorylase: thiE (UPTC16701_1094), UPTC16701_1119.

[GDP-DDmanHep biosynthesis, sedoheptulose-7P => GDP-DDmanHep (module M01028, complete in this genome)]
1) Sedoheptulose 7-phosphate <=> D-glycero-alpha-D-manno-Heptose 7-phosphate (R09769, EC 5.3.1.28). Catalysed by D-sedoheptulose 7-phosphate isomerase: UPTC16701_0317, gmhA.
2) D-glycero-alpha-D-manno-Heptose 7-phosphate <=> D-glycero-alpha-D-manno-Heptose 1,7-bisphosphate. D-glycero-alpha-D-manno-Heptose 7-phosphate + ATP <=> D-glycero-alpha-D-manno-Heptose 1,7-bisphosphate + ADP (R09770, EC 2.7.1.168). Catalysed by D-glycero-alpha-D-manno-heptose-7-phosphate kinase: UPTC16701_0316.
3) D-glycero-alpha-D-manno-Heptose 1,7-bisphosphate <=> D-glycero-alpha-D-manno-Heptose 1-phosphate. D-glycero-alpha-D-manno-Heptose 1,7-bisphosphate + H2O <=> D-glycero-alpha-D-manno-Heptose 1-phosphate + Orthophosphate (R09771, EC 3.1.3.83). Catalysed by D-glycero-D-manno-heptose 1,7-bisphosphate phosphatase: gmhB.
4) D-glycero-alpha-D-manno-Heptose 1-phosphate <=> GDP-D-glycero-alpha-D-manno-heptose. D-glycero-alpha-D-manno-Heptose 1-phosphate + GTP <=> GDP-D-glycero-alpha-D-manno-heptose + Diphosphate (R09772, EC 2.7.7.71). Catalysed by D-glycero-alpha-D-manno-heptose 1-phosphate guanylyltransferase: UPTC16701_0318.

[Serine biosynthesis, glycerate-3P => serine (module M00020, complete in this genome)]
1) 3-Phospho-D-glycerate <=> 3-Phosphonooxypyruvate. 3-Phospho-D-glycerate + NAD+ <=> 3-Phosphonooxypyruvate + NADH + H+ (R01513, EC 1.1.1.95). Catalysed by D-3-phosphoglycerate dehydrogenase / 2-oxoglutarate reductase: serA (UPTC16701_1167).
2) 3-Phosphonooxypyruvate <=> O-Phospho-L-serine. O-Phospho-L-serine + 2-Oxoglutarate <=> 3-Phosphonooxypyruvate + L-Glutamate (R04173, EC 2.6.1.52). Catalysed by phosphoserine aminotransferase: serC (UPTC16701_1317).
3) O-Phospho-L-serine <=> L-Serine. O-Phospho-L-serine + H2O <=> L-Serine + Orthophosphate (R00582, EC 3.1.3.3). Catalysed by phosphoserine phosphatase: serB (UPTC16701_1334).

[Dissimilatory nitrate reduction, nitrate => ammonia (module M00530, complete in this genome)]
1) Nitrate <=> Nitrite. Nitrite + Acceptor + H2O <=> Nitrate + Reduced acceptor (R00798, EC 1.7.99.-). Catalysed by nitrate reductase (cytochrome): napA (UPTC16701_0987); nitrate reductase (cytochrome), electron transfer subunit: napB (UPTC16701_0984). Alternatively: 2 Ferrocytochrome + Nitrate <=> 2 Ferricytochrome + Nitrite + H2O (R03071, EC 1.9.6.1). Catalysed by nitrate reductase (cytochrome): napA.
2) Nitrite <=> Ammonia. Ammonia + 2 H2O + 6 Ferricytochrome c <=> Nitrite + 6 Ferrocytochrome c + 6 H+ (R05712, EC 1.7.2.2). Catalysed by nitrite reductase (cytochrome c-552): nrfA (UPTC16701_0993); cytochrome c nitrite reductase small subunit: nrfH (UPTC16701_0992).

[Phosphatidylcholine (PC) biosynthesis, PE => PC (module M00091, complete in this genome)]
1) Phosphatidylethanolamine <=> Phosphatidyl-N-methylethanolamine. S-Adenosyl-L-methionine + Phosphatidylethanolamine <=> S-Adenosyl-L-homocysteine + Phosphatidyl-N-methylethanolamine (R02056, EC 2.1.1.17). Catalysed by phosphatidylethanolamine/phosphatidyl-N-methylethanolamine N-methyltransferase: UPTC16701_0501.
2) Phosphatidyl-N-methylethanolamine <=> Phosphatidyl-N-dimethylethanolamine. S-Adenosyl-L-methionine + Phosphatidyl-N-methylethanolamine <=> S-Adenosyl-L-homocysteine + Phosphatidyl-N-dimethylethanolamine (R03424, EC 2.1.1.71). Catalysed by phosphatidylethanolamine/phosphatidyl-N-methylethanolamine N-methyltransferase: UPTC16701_0501.
3) Phosphatidyl-N-dimethylethanolamine <=> Phosphatidylcholine. S-Adenosyl-L-methionine + Phosphatidyl-N-dimethylethanolamine <=> S-Adenosyl-L-homocysteine + Phosphatidylcholine (R01320, EC 2.1.1.71). Catalysed by phosphatidylethanolamine/phosphatidyl-N-methylethanolamine N-methyltransferase: UPTC16701_0501.

[Phosphatidylethanolamine (PE) biosynthesis, PA => PS => PE (module M00093, complete in this genome)]
1) Phosphatidate <=> CDP-diacylglycerol. CTP + Phosphatidate <=> Diphosphate + CDP-diacylglycerol (R01799, EC 2.7.7.41). Catalysed by phosphatidate cytidylyltransferase: cdsA (UPTC16701_1502).
2) CDP-diacylglycerol <=> Phosphatidylserine. CDP-diacylglycerol + L-Serine <=> CMP + Phosphatidylserine (R01800, EC 2.7.8.8). Catalysed by CDP-diacylglycerol---serine O-phosphatidyltransferase: pssA (UPTC16701_1246).
3) Phosphatidylserine <=> Phosphatidylethanolamine. Phosphatidylserine <=> Phosphatidylethanolamine + CO2 (R02055, EC 4.1.1.65). Catalysed by phosphatidylserine decarboxylase: psd (UPTC16701_0573), UPTC16701_1245.

[UDP-BacNAc4NAc biosynthesis, UDP-GlcNAc => UDP-BacNAc4NAc (module M01010, complete in this genome)]
1) UDP-N-acetyl-alpha-D-glucosamine <=> UDP-2-acetamido-4-dehydro-2,6-dideoxyglucose. UDP-N-acetyl-alpha-D-glucosamine <=> UDP-2-acetamido-4-dehydro-2,6-dideoxyglucose + H2O (R10266, EC 4.2.1.135). Catalysed by UDP-N-acetylglucosamine 4,6-dehydratase: pglF (UPTC16701_1241).
2) UDP-2-acetamido-4-dehydro-2,6-dideoxyglucose <=> UDP-2-acetamido-4-amino-2,4,6-trideoxy-alpha-D-glucose. UDP-2-acetamido-4-amino-2,4,6-trideoxy-alpha-D-glucose + 2-Oxoglutarate <=> UDP-2-acetamido-4-dehydro-2,6-dideoxyglucose + L-Glutamate (R04529, EC 2.6.1.34). Catalysed by UDP-N-acetylbacillosamine transaminase: pglE (UPTC16701_1240).
3) UDP-2-acetamido-4-amino-2,4,6-trideoxy-alpha-D-glucose <=> UDP-N,N'-diacetylbacillosamine. UDP-2-acetamido-4-amino-2,4,6-trideoxy-alpha-D-glucose + Acetyl-CoA <=> UDP-N,N'-diacetylbacillosamine + CoA (R10099, EC 2.3.1.203). Catalysed by UDP-N-acetylbacillosamine N-acetyltransferase: pglD (UPTC16701_1239).

[Cysteine biosynthesis, serine => cysteine (module M00021, complete in this genome)]
1) L-Serine <=> O-Acetyl-L-serine. L-Serine + Acetyl-CoA <=> O-Acetyl-L-serine + CoA (R00586, EC 2.3.1.30). Catalysed by serine O-acetyltransferase: cysE (UPTC16701_0761).
2) O-Acetyl-L-serine + Hydrogen sulfide <=> L-Cysteine. O-Acetyl-L-serine + Hydrogen sulfide <=> L-Cysteine + Acetate (R00897, EC 2.5.1.47). Catalysed by cysteine synthase: cysK (UPTC16701_1203).

[Phosphate acetyltransferase-acetate kinase pathway, acetyl-CoA => acetate (module M00579, complete in this genome)]
1) Acetyl-CoA <=> Acetyl phosphate. Acetyl-CoA + Orthophosphate <=> CoA + Acetyl phosphate (R00230, EC 2.3.1.8). Catalysed by phosphate acetyltransferase: pta (UPTC16701_0641).
2) Acetyl phosphate <=> Acetate. ATP + Acetate <=> ADP + Acetyl phosphate (R00315, EC 2.7.2.1). Catalysed by acetate kinase: ackA (UPTC16701_0642).

[Proline degradation, proline => glutamate (module M00970, complete in this genome)]
1) L-Proline <=> (S)-1-Pyrroline-5-carboxylate. L-Proline + Quinone <=> (S)-1-Pyrroline-5-carboxylate + Hydroquinone (R01253, EC 1.5.5.2). Catalysed by RHH-type transcriptional regulator, proline utilization regulon repressor / proline dehydrogenase / delta 1-pyrroline-5-carboxylate dehydrogenase: putA (UPTC16701_0358).
2) (S)-1-Pyrroline-5-carboxylate <=> L-Glutamate 5-semialdehyde. L-Glutamate 5-semialdehyde <=> (S)-1-Pyrroline-5-carboxylate + H2O (R03314). Non-enzymatic.
3) L-Glutamate 5-semialdehyde <=> L-Glutamate. L-Glutamate 5-semialdehyde + NADP+ + H2O <=> L-Glutamate + NADPH + H+ (R13148, EC 1.2.1.88). Catalysed by RHH-type transcriptional regulator, proline utilization regulon repressor / proline dehydrogenase / delta 1-pyrroline-5-carboxylate dehydrogenase: putA.

[UDP-Galf biosynthesis, UDP-Glc => UDP-Galf (module M01004, complete in this genome)]
1) UDP-glucose <=> UDP-alpha-D-galactose (R00291, EC 5.1.3.2). Catalysed by UDP-glucose 4-epimerase: UPTC16701_0308, gne (UPTC16701_1232).
2) UDP-alpha-D-galactose <=> UDP-alpha-D-galactofuranose (R00505, EC 5.4.99.9). Catalysed by UDP-galactopyranose mutase: glf (UPTC16701_0309).

[De novo purine biosynthesis, PRPP + glutamine => IMP (module M00048, partly present)]
1) 5-Phospho-alpha-D-ribose 1-diphosphate + L-Glutamine <=> 5-Phosphoribosylamine. 5-Phosphoribosylamine + Diphosphate + L-Glutamate <=> L-Glutamine + 5-Phospho-alpha-D-ribose 1-diphosphate + H2O (R01072, EC 2.4.2.14). Catalysed by amidophosphoribosyltransferase: purF (UPTC16701_1379).
2) 5-Phosphoribosylamine <=> 5'-Phosphoribosylglycinamide. ATP + 5-Phosphoribosylamine + Glycine <=> ADP + Orthophosphate + 5'-Phosphoribosylglycinamide (R04144, EC 6.3.4.13). Catalysed by phosphoribosylamine---glycine ligase: purD (UPTC16701_0503).
3) 5'-Phosphoribosylglycinamide <=> 5'-Phosphoribosyl-N-formylglycinamide. 10-Formyltetrahydrofolate + 5'-Phosphoribosylglycinamide <=> Tetrahydrofolate + 5'-Phosphoribosyl-N-formylglycinamide (R04325, EC 2.1.2.2). Catalysed by phosphoribosylglycinamide formyltransferase 1: purN (UPTC16701_1439).
4) 5'-Phosphoribosyl-N-formylglycinamide <=> 2-(Formamido)-N1-(5'-phosphoribosyl)acetamidine. ATP + 5'-Phosphoribosyl-N-formylglycinamide + L-Glutamine + H2O <=> ADP + Orthophosphate + 2-(Formamido)-N1-(5'-phosphoribosyl)acetamidine + L-Glutamate (R04463, EC 6.3.5.3). Catalysed by phosphoribosylformylglycinamidine synthase subunit PurS: purS (UPTC16701_0722); phosphoribosylformylglycinamidine synthase subunit PurQ / glutaminase: purQ (UPTC16701_0721); phosphoribosylformylglycinamidine synthase subunit PurL: purL (UPTC16701_0544).
5) 2-(Formamido)-N1-(5'-phosphoribosyl)acetamidine <=> Aminoimidazole ribotide. ATP + 2-(Formamido)-N1-(5'-phosphoribosyl)acetamidine <=> ADP + Orthophosphate + Aminoimidazole ribotide (R04208, EC 6.3.3.1). Catalysed by phosphoribosylformylglycinamidine cyclo-ligase: purM (UPTC16701_0061).
6) Aminoimidazole ribotide <=> 5-Carboxyamino-1-(5-phospho-D-ribosyl)imidazole. Reaction R07404. No gene is listed for this step.
7) 5-Carboxyamino-1-(5-phospho-D-ribosyl)imidazole <=> 1-(5-Phospho-D-ribosyl)-5-amino-4-imidazolecarboxylate (R07405, EC 5.4.99.18). Catalysed by 5-(carboxyamino)imidazole ribonucleotide mutase: purE (UPTC16701_0972).
8) 1-(5-Phospho-D-ribosyl)-5-amino-4-imidazolecarboxylate <=> 1-(5'-Phosphoribosyl)-5-amino-4-(N-succinocarboxamide)-imidazole. ATP + 1-(5-Phospho-D-ribosyl)-5-amino-4-imidazolecarboxylate + L-Aspartate <=> ADP + Orthophosphate + 1-(5'-Phosphoribosyl)-5-amino-4-(N-succinocarboxamide)-imidazole (R04591, EC 6.3.2.6). Catalysed by phosphoribosylaminoimidazole-succinocarboxamide synthase: purC (UPTC16701_0723).
9) 1-(5'-Phosphoribosyl)-5-amino-4-(N-succinocarboxamide)-imidazole <=> 1-(5'-Phosphoribosyl)-5-amino-4-imidazolecarboxamide. 1-(5'-Phosphoribosyl)-5-amino-4-(N-succinocarboxamide)-imidazole <=> Fumarate + 1-(5'-Phosphoribosyl)-5-amino-4-imidazolecarboxamide (R04559, EC 4.3.2.2). Catalysed by adenylosuccinate lyase: purB.
10) 1-(5'-Phosphoribosyl)-5-amino-4-imidazolecarboxamide <=> 1-(5'-Phosphoribosyl)-5-formamido-4-imidazolecarboxamide. 10-Formyltetrahydrofolate + 1-(5'-Phosphoribosyl)-5-amino-4-imidazolecarboxamide <=> Tetrahydrofolate + 1-(5'-Phosphoribosyl)-5-formamido-4-imidazolecarboxamide (R04560, EC 2.1.2.3). Catalysed by phosphoribosylaminoimidazolecarboxamide formyltransferase / IMP cyclohydrolase: purH (UPTC16701_0542).
11) 1-(5'-Phosphoribosyl)-5-formamido-4-imidazolecarboxamide <=> IMP. IMP + H2O <=> 1-(5'-Phosphoribosyl)-5-formamido-4-imidazolecarboxamide (R01127, EC 3.5.4.10). Catalysed by phosphoribosylaminoimidazolecarboxamide formyltransferase / IMP cyclohydrolase: purH.

[Tetrahydrofolate biosynthesis, GTP => THF (module M00126, partly present)]
1) GTP <=> Formamidopyrimidine nucleoside triphosphate. Reaction R00428 (folE, UPTC16701_0969), as in step 1 of module M00988.
2) Formamidopyrimidine nucleoside triphosphate <=> 2,5-Diaminopyrimidine nucleoside triphosphate. Reaction R05046 (folE, UPTC16701_0969), as in step 2 of module M00988.
3) 2,5-Diaminopyrimidine nucleoside triphosphate <=> 2,5-Diamino-6-(5'-triphosphoryl-3',4'-trihydroxy-2'-oxopentyl)-amino-4-oxopyrimidine. Reaction R05048 (folE, UPTC16701_0969), as in step 3 of module M00988.
4) 2,5-Diamino-6-(5'-triphosphoryl-3',4'-trihydroxy-2'-oxopentyl)-amino-4-oxopyrimidine <=> 7,8-Dihydroneopterin 3'-triphosphate. Reaction R04639 (folE, UPTC16701_0969), as in step 4 of module M00988.
5) 7,8-Dihydroneopterin 3'-triphosphate <=> Dihydroneopterin phosphate. Reaction R04638. No gene is listed for this step.
6) Dihydroneopterin phosphate <=> 7,8-Dihydroneopterin. Reaction R04621. No gene is listed for this step.
7) 7,8-Dihydroneopterin <=> 6-(Hydroxymethyl)-7,8-dihydropterin. 7,8-Dihydroneopterin <=> Glycolaldehyde + 6-(Hydroxymethyl)-7,8-dihydropterin (R03504, EC 4.1.2.25). Catalysed by 7,8-dihydroneopterin aldolase/epimerase/oxygenase: folB (UPTC16701_0185).
8) 6-(Hydroxymethyl)-7,8-dihydropterin <=> 6-Hydroxymethyl-7,8-dihydropterin diphosphate. ATP + 6-(Hydroxymethyl)-7,8-dihydropterin <=> AMP + 6-Hydroxymethyl-7,8-dihydropterin diphosphate (R03503, EC 2.7.6.3). Catalysed by 2-amino-4-hydroxy-6-hydroxymethyldihydropteridine diphosphokinase: folK (UPTC16701_0239).
9) From the product of step 7: 6-(Hydroxymethyl)-7,8-dihydropterin <=> Dihydropteroate. 6-(Hydroxymethyl)-7,8-dihydropterin + 4-Aminobenzoate <=> Dihydropteroate + H2O (R03066, EC 2.5.1.15). Catalysed by dihydropteroate synthase: folP (UPTC16701_0678).
10) From the product of step 8: 6-Hydroxymethyl-7,8-dihydropterin diphosphate <=> Dihydropteroate. 6-Hydroxymethyl-7,8-dihydropterin diphosphate + 4-Aminobenzoate <=> Diphosphate + Dihydropteroate (R03067, EC 2.5.1.15). Catalysed by dihydropteroate synthase: folP.
11) Dihydropteroate <=> Dihydrofolate. ATP + Dihydropteroate + L-Glutamate <=> ADP + Orthophosphate + Dihydrofolate (R02237, EC 6.3.2.12, 6.3.2.17). Catalysed by dihydrofolate synthase / folylpolyglutamate synthase: folC (UPTC16701_1011).
12) Dihydrofolate <=> Tetrahydrofolate. Reaction R00936 or R00939. No gene is listed for this step.

[KDO2-lipid A biosynthesis, Raetz pathway, LpxL-LpxM type (module M00060, partly present)]
1) UDP-N-acetyl-alpha-D-glucosamine <=> UDP-3-O-(3-hydroxytetradecanoyl)-N-acetylglucosamine. (3R)-3-Hydroxytetradecanoyl-[acyl-carrier protein] + UDP-N-acetyl-alpha-D-glucosamine <=> Acyl-carrier protein + UDP-3-O-(3-hydroxytetradecanoyl)-N-acetylglucosamine (R04567, EC 2.3.1.129). Catalysed by UDP-N-acetylglucosamine acyltransferase: lpxA (UPTC16701_1370).
2) UDP-3-O-(3-hydroxytetradecanoyl)-N-acetylglucosamine <=> UDP-3-O-(3-hydroxytetradecanoyl)-D-glucosamine. UDP-3-O-(3-hydroxytetradecanoyl)-N-acetylglucosamine + H2O <=> UDP-3-O-(3-hydroxytetradecanoyl)-D-glucosamine + Acetate (R04587, EC 3.5.1.108). Catalysed by UDP-3-O-[3-hydroxymyristoyl] N-acetylglucosamine deacetylase: lpxC (UPTC16701_0224).
3) UDP-3-O-(3-hydroxytetradecanoyl)-D-glucosamine <=> UDP-2,3-bis(3-hydroxytetradecanoyl)glucosamine. UDP-3-O-(3-hydroxytetradecanoyl)-D-glucosamine + (3R)-3-Hydroxytetradecanoyl-[acyl-carrier protein] <=> UDP-2,3-bis(3-hydroxytetradecanoyl)glucosamine + Acyl-carrier protein (R04550, EC 2.3.1.191). Catalysed by UDP-3-O-[3-hydroxymyristoyl] glucosamine N-acyltransferase: lpxD (UPTC16701_0819).
4) UDP-2,3-bis(3-hydroxytetradecanoyl)glucosamine <=> Lipid X. UDP-2,3-bis(3-hydroxytetradecanoyl)glucosamine + H2O <=> UMP + Lipid X (R04549, EC 3.6.1.54). Catalysed by UDP-2,3-diacylglucosamine hydrolase: lpxH (UPTC16701_1338).
5) UDP-2,3-bis(3-hydroxytetradecanoyl)glucosamine + Lipid X <=> Lipid A disaccharide. UDP-2,3-bis(3-hydroxytetradecanoyl)glucosamine + Lipid X <=> UDP + Lipid A disaccharide (R04606, EC 2.4.1.182). Catalysed by lipid-A-disaccharide synthase: lpxB (UPTC16701_1340).
6) Lipid A disaccharide <=> 2,3,2'3'-Tetrakis(3-hydroxytetradecanoyl)-D-glucosaminyl-1,6-beta-D-glucosamine 1,4'-bisphosphate. ATP + Lipid A disaccharide <=> ADP + 2,3,2'3'-Tetrakis(3-hydroxytetradecanoyl)-D-glucosaminyl-1,6-beta-D-glucosamine 1,4'-bisphosphate (R04657, EC 2.7.1.130). Catalysed by tetraacyldisaccharide 4'-kinase: lpxK (UPTC16701_0866).
7) 2,3,2'3'-Tetrakis(3-hydroxytetradecanoyl)-D-glucosaminyl-1,6-beta-D-glucosamine 1,4'-bisphosphate <=> 3-Deoxy-D-manno-octulosonyl-lipid IV(A). 2,3,2'3'-Tetrakis(3-hydroxytetradecanoyl)-D-glucosaminyl-1,6-beta-D-glucosamine 1,4'-bisphosphate + CMP-3-deoxy-D-manno-octulosonate <=> 3-Deoxy-D-manno-octulosonyl-lipid IV(A) + CMP (R04658, EC 2.4.99.12). Catalysed by 3-deoxy-D-manno-octulosonic-acid transferase: kdtA (UPTC16701_0967).
8) 3-Deoxy-D-manno-octulosonyl-lipid IV(A) <=> KDO2-lipid IVA. 3-Deoxy-D-manno-octulosonyl-lipid IV(A) + CMP-3-deoxy-D-manno-octulosonate <=> KDO2-lipid IVA + CMP (R05074, EC 2.4.99.13). Catalysed by 3-deoxy-D-manno-octulosonic-acid transferase: kdtA.
9) KDO2-lipid IVA <=> Lauroyl-KDO2-lipid IV(A). Dodecanoyl-[acyl-carrier protein] + KDO2-lipid IVA <=> Lauroyl-KDO2-lipid IV(A) + Acyl-carrier protein (R05146, EC 2.3.1.241). Catalysed by Kdo2-lipid IVA lauroyltransferase/acyltransferase: waaM (UPTC16701_1229).
10) Lauroyl-KDO2-lipid IV(A) <=> KDO2-lipid A. Reaction R05075. No gene is listed for this step.

[Lysine biosynthesis, succinyl-DAP pathway, aspartate => lysine (module M00016, partly present)]
1) L-Aspartate <=> 4-Phospho-L-aspartate. Reaction R00480 (lysC), as in step 1 of module M00018.
2) 4-Phospho-L-aspartate <=> L-Aspartate 4-semialdehyde. Reaction R02291 (asd), as in step 2 of module M00018.
3) L-Aspartate 4-semialdehyde <=> (2S,4S)-4-Hydroxy-2,3,4,5-tetrahydrodipicolinate. L-Aspartate 4-semialdehyde + Pyruvate <=> (2S,4S)-4-Hydroxy-2,3,4,5-tetrahydrodipicolinate + H2O (R10147, EC 4.3.3.7). Catalysed by 4-hydroxy-tetrahydrodipicolinate synthase: dapA (UPTC16701_0628).
4) (2S,4S)-4-Hydroxy-2,3,4,5-tetrahydrodipicolinate <=> 2,3,4,5-Tetrahydrodipicolinate. 2,3,4,5-Tetrahydrodipicolinate + NAD+ + H2O <=> (2S,4S)-4-Hydroxy-2,3,4,5-tetrahydrodipicolinate + NADH + H+ (R04198, EC 1.17.1.8). Catalysed by 4-hydroxy-tetrahydrodipicolinate reductase: dapB (UPTC16701_1380). Alternatively: 2,3,4,5-Tetrahydrodipicolinate + NADP+ + H2O <=> (2S,4S)-4-Hydroxy-2,3,4,5-tetrahydrodipicolinate + NADPH + H+ (R04199, EC 1.17.1.8). Catalysed by 4-hydroxy-tetrahydrodipicolinate reductase: dapB.
5) 2,3,4,5-Tetrahydrodipicolinate <=> N-Succinyl-2-L-amino-6-oxoheptanedioate. Succinyl-CoA + 2,3,4,5-Tetrahydrodipicolinate + H2O <=> CoA + N-Succinyl-2-L-amino-6-oxoheptanedioate (R04365, EC 2.3.1.117). Catalysed by 2,3,4,5-tetrahydropyridine-2,6-dicarboxylate N-succinyltransferase: dapD (UPTC16701_0254).
6) N-Succinyl-2-L-amino-6-oxoheptanedioate <=> N-Succinyl-LL-2,6-diaminoheptanedioate. Reaction R04475. No gene is listed for this step.
7) N-Succinyl-LL-2,6-diaminoheptanedioate <=> LL-2,6-Diaminoheptanedioate. N-Succinyl-LL-2,6-diaminoheptanedioate + H2O <=> Succinate + LL-2,6-Diaminoheptanedioate (R02734, EC 3.5.1.18). Catalysed by succinyl-diaminopimelate desuccinylase: dapE (UPTC16701_1125).
8) LL-2,6-Diaminoheptanedioate <=> meso-2,6-Diaminoheptanedioate (R02735, EC 5.1.1.7). Catalysed by diaminopimelate epimerase: dapF (UPTC16701_0063).
9) meso-2,6-Diaminoheptanedioate <=> L-Lysine. meso-2,6-Diaminoheptanedioate <=> L-Lysine + CO2 (R00451, EC 4.1.1.20). Catalysed by diaminopimelate decarboxylase: lysA (UPTC16701_1329).

[Riboflavin biosynthesis, plants and bacteria, GTP => riboflavin/FMN/FAD (module M00125, partly present)]
1) GTP <=> 2,5-Diamino-6-(5-phospho-D-ribosylamino)pyrimidin-4(3H)-one. GTP + 4 H2O <=> Formate + 2,5-Diamino-6-(5-phospho-D-ribosylamino)pyrimidin-4(3H)-one + 2 Orthophosphate (R00425, EC 3.5.4.25). Catalysed by GTP cyclohydrolase II: ribA (UPTC16701_1101); 3,4-dihydroxy 2-butanone 4-phosphate synthase / GTP cyclohydrolase II: ribAB (UPTC16701_0604).
2) 2,5-Diamino-6-(5-phospho-D-ribosylamino)pyrimidin-4(3H)-one <=> 5-Amino-6-(5'-phosphoribosylamino)uracil. 2,5-Diamino-6-(5-phospho-D-ribosylamino)pyrimidin-4(3H)-one + H2O <=> 5-Amino-6-(5'-phosphoribosylamino)uracil + Ammonia (R03459, EC 3.5.4.26). Catalysed by diaminohydroxyphosphoribosylaminopyrimidine deaminase / 5-amino-6-(5-phosphoribosylamino)uracil reductase: ribD (UPTC16701_0234).
3) 5-Amino-6-(5'-phosphoribosylamino)uracil <=> 5-Amino-6-(5'-phospho-D-ribitylamino)uracil. 5-Amino-6-(5'-phospho-D-ribitylamino)uracil + NADP+ <=> 5-Amino-6-(5'-phosphoribosylamino)uracil + NADPH + H+ (R03458, EC 1.1.1.193). Catalysed by diaminohydroxyphosphoribosylaminopyrimidine deaminase / 5-amino-6-(5-phosphoribosylamino)uracil reductase: ribD.
4) 5-Amino-6-(5'-phospho-D-ribitylamino)uracil <=> 5-Amino-6-(1-D-ribitylamino)uracil. Reaction R07280. No gene is listed for this step.
5) New starting compound: D-Ribulose 5-phosphate <=> L-3,4-Dihydroxybutan-2-one 4-phosphate. D-Ribulose 5-phosphate <=> L-3,4-Dihydroxybutan-2-one 4-phosphate + Formate (R07281, EC 4.1.99.12). Catalysed by 3,4-dihydroxy 2-butanone 4-phosphate synthase / GTP cyclohydrolase II: ribAB.
6) 5-Amino-6-(1-D-ribitylamino)uracil + L-3,4-Dihydroxybutan-2-one 4-phosphate <=> 6,7-Dimethyl-8-(D-ribityl)lumazine. 5-Amino-6-(1-D-ribitylamino)uracil + L-3,4-Dihydroxybutan-2-one 4-phosphate <=> 6,7-Dimethyl-8-(D-ribityl)lumazine + 2 H2O + Orthophosphate (R04457, EC 2.5.1.78). Catalysed by 6,7-dimethyl-8-ribityllumazine synthase: ribH (UPTC16701_0537).
7) 6,7-Dimethyl-8-(D-ribityl)lumazine <=> Riboflavin. 2 6,7-Dimethyl-8-(D-ribityl)lumazine <=> Riboflavin + 5-Amino-6-(1-D-ribitylamino)uracil (R00066, EC 2.5.1.9). Catalysed by riboflavin synthase: ribE (UPTC16701_1072).
8) Riboflavin <=> FMN. ATP + Riboflavin <=> ADP + FMN (R00549, EC 2.7.1.26). Catalysed by riboflavin kinase / FMN adenylyltransferase: ribF (UPTC16701_0681).
9) FMN <=> FAD. ATP + FMN <=> Diphosphate + FAD (R00161, EC 2.7.7.2). Catalysed by riboflavin kinase / FMN adenylyltransferase: ribF.

[Glycolysis (Embden-Meyerhof pathway), glucose => pyruvate (module M00001, partly present)]
1) alpha-D-Glucose <=> alpha-D-Glucose 6-phosphate. Reaction R01786 or R02189 or R09085. No gene is listed for this step.
2) alpha-D-Glucose 6-phosphate <=> D-Fructose 6-phosphate (R13199, EC 5.3.1.9). Catalysed by glucose-6-phosphate isomerase: pgi (UPTC16701_0257).
3) D-Fructose 6-phosphate <=> D-Fructose 1,6-bisphosphate. Reaction R00756 or R05805. No gene is listed for this step.
